KBase model GCF_000253175.1: Glycine, serine and threonine metabolism
Organism: Yersinia enterocolitica subsp. palearctica Y11
24 reactions and 32 genes.
The model file names no subsystems; reactions are grouped by the subsystem or pathway that their identifiers have in BiGG, VMH, KEGG or MetaCyc, so a group may be only a fragment of its pathway.

1. ATP:L-aspartate 4-phosphotransferase, EC 2.7.2.4
   ATP + L-Aspartate <-> ADP + 4-Phospho-L-aspartate  (cytosol)
   Genes: lysC and Y11_RS13285 and thrA

2. L-Aspartate-4-semialdehyde:NADP+ oxidoreductase (phosphorylating), EC 1.2.1.11
   NADPH + H+ + 4-Phospho-L-aspartate -> NADP + Phosphate + L-Aspartate4-semialdehyde  (cytosol)
   Genes: asd

3. L-Homoserine:NAD+ oxidoreductase, EC 1.1.1.3
   NAD + L-Homoserine <-> NADH + H+ + L-Aspartate4-semialdehyde  (cytosol)
   Genes: Y11_RS13285 and thrA

4. L-Homoserine:NADP+ oxidoreductase, EC 1.1.1.3
   NADP + L-Homoserine <-> NADPH + H+ + L-Aspartate4-semialdehyde  (cytosol)
   Genes: Y11_RS13285 and thrA

5. ATP:(R)-glycerate 3-phosphotransferase, EC 2.7.1.31
   ATP + Glycerate <-> ADP + H+ + 3-Phosphoglycerate  (cytosol)
   Genes: Y11_RS17005 and Y11_RS17010

6. 3-Phospho-D-glycerate:NAD+ 2-oxidoreductase, EC 1.1.1.95
   NAD + 3-Phosphoglycerate <-> NADH + H+ + 3-Phosphonooxypyruvate  (cytosol)
   Genes: serA and Y11_RS06970 and Y11_RS06975

7. 3-Phosphoserine:2-oxoglutarate aminotransferase, EC 2.6.1.52
   2-Oxoglutarate + phosphoserine <-> L-Glutamate + 3-Phosphonooxypyruvate  (cytosol)
   Genes: serC

8. D-Glycerate:NADP+ 2-oxidoreductase, EC 1.1.1.79, 1.1.1.81
   NADP + Glycerate <-> NADPH + H+ + Hydroxypyruvate  (cytosol)
   Genes: ghrA and ghrB

9. L-Serine:pyruvate aminotransferase, EC 2.6.1.51
   Pyruvate + L-Serine <-> L-Alanine + Hydroxypyruvate  (cytosol)
   Genes: Y11_RS10165

10. D-Glycerate:NAD+ 2-oxidoreductase, EC 1.1.1.26, 1.1.1.29, 1.1.1.81
   NAD + Glycerate <-> NADH + H+ + Hydroxypyruvate  (cytosol)
   Genes: ghrA and ghrB

11. ATP:L-homoserine O-phosphotransferase, EC 2.7.1.39
   ATP + L-Homoserine <-> ADP + H+ + O-Phospho-L-homoserine  (cytosol)
   Genes: thrB

12. O-phospho-L-homoserine phosphate-lyase (adding water;L-threonine-forming), EC 4.2.3.1, 4.2.99.2
   H2O + O-Phospho-L-homoserine -> Phosphate + L-Threonine  (cytosol)
   Genes: thrC

13. L-threonine ammonia-lyase (2-oxobutanoate-forming), EC 4.3.1.19
   L-Threonine -> NH3 + 2-Oxobutyrate  (cytosol)
   Genes: tdcB or ilvA

14. L-Threonine:NAD+ oxidoreductase, EC 1.1.1.103
   NAD + L-Threonine <-> NADH + H+ + L-2-Amino-acetoacetate  (cytosol)
   Genes: tdh

15. Acetyl-CoA:glycine C-acetyltransferase, EC 2.3.1.29
   Acetyl-CoA + Glycine <-> CoA + L-2-Amino-acetoacetate  (cytosol)
   Genes: kbl

16. L-threonine acetaldehyde-lyase (glycine-forming), EC 4.1.2.5
   L-Threonine <-> Glycine + Acetaldehyde  (cytosol)
   Genes: ltaE

17. 5,10-Methylenetetrahydrofolate:glycine hydroxymethyltransferase, EC 2.1.2.1
   H2O + Glycine + 5-10-Methylenetetrahydrofolate <-> L-Serine + Tetrahydrofolate  (cytosol)
   Genes: glyA

18. L-serine ammonia-lyase, EC 4.2.1.13, 4.3.1.17, 4.3.1.19
   L-Serine -> NH3 + Pyruvate  (cytosol)
   Genes: Y11_RS02950 and Y11_RS01650

19. L-serine hydro-lyase [adding 1-C-(indol-3-yl)glycerol 3-phosphate; L-tryptophan and glyceraldehyde-3-phosphate-forming], EC 4.2.1.20
   L-Serine + Indoleglycerol phosphate -> H2O + L-Tryptophan + Glyceraldehyde3-phosphate  (cytosol)
   Genes: trpA and trpB

20. S-aminomethyldihydrolipoylprotein:(6S)-tetrahydrofolate aminomethyltransferase (ammonia-forming), EC 2.1.2.10
   Tetrahydrofolate + S-Aminomethyldihydrolipoylprotein -> NH3 + 5-10-Methylenetetrahydrofolate + Dihydrolipolprotein  (cytosol)
   Genes: gcvH and gcvT

21. dihydrolipoylprotein:NAD+ oxidoreductase, EC 1.8.1.4
   NAD + Dihydrolipolprotein <-> NADH + H+ + Lipoylprotein  (cytosol)
   Genes: Y11_RS13210 or (gcvH and gcvP) or gcvH

22. glycine:lipoylprotein oxidoreductase (decarboxylating and acceptor-aminomethylating), EC 1.4.4.2
   Glycine + H+ + Lipoylprotein -> CO2 + S-Aminomethyldihydrolipoylprotein  (cytosol)
   Genes: gcvP

23. O-phospho-L-serine phosphohydrolase, EC 3.1.3.3
   H2O + phosphoserine -> Phosphate + L-Serine  (cytosol)
   Genes: serB and Y11_RS01605

24. L-cystathionine cysteine-lyase (deaminating; 2-oxobutanoate-forming), EC 4.4.1.1
   H2O + Cystathionine -> NH3 + L-Cysteine + 2-Oxobutyrate  (cytosol)
   Genes: Y11_RS01630

Genes: Y11_RS02950, Y11_RS01650, Y11_RS13210, gcvH, gcvP, lysC, Y11_RS13285, thrA, Y11_RS17005, Y11_RS17010, glyA, asd, tdcB, ilvA, ghrA, ghrB, Y11_RS10165, thrB, serB, Y11_RS01605, thrC, serA, Y11_RS06970, Y11_RS06975, gcvT, tdh, Y11_RS01630, ltaE, trpA, trpB, kbl, serC